A KEGG organism pathway
Organism: Thermus oshimai (Prokaryotes > Bacteria > Deinococcota > Thermus)
Projected from a reference pathway through KEGG orthologs, so not all of it need apply to this organism.

## Reaction sequence 1 (genes listed for only part of it)
1. CO2 + D-Ribulose 1,5-bisphosphate => 3-Phospho-D-glycerate. D-Ribulose 1,5-bisphosphate + CO2 + H2O <=> 2 3-Phospho-D-glycerate (R00024, EC 4.1.1.39). Catalysed by ribulose-bisphosphate carboxylase large chain: Theos_1735; ribulose-bisphosphate carboxylase small chain: Theos_1734.
2. 3-Phospho-D-glycerate <=> 3-Phospho-D-glyceroyl phosphate. ATP + 3-Phospho-D-glycerate <=> ADP + 3-Phospho-D-glyceroyl phosphate (R01512, EC 2.7.2.3). Catalysed by phosphoglycerate kinase: Theos_0920.
3. 3-Phospho-D-glyceroyl phosphate <=> D-Glyceraldehyde 3-phosphate. D-Glyceraldehyde 3-phosphate + Orthophosphate + NAD+ <=> 3-Phospho-D-glyceroyl phosphate + NADH + H+ (R01061, EC 1.2.1.12). Catalysed by glyceraldehyde 3-phosphate dehydrogenase (phosphorylating): Theos_0919.
4. D-Glyceraldehyde 3-phosphate <=> Glycerone phosphate (R01015, EC 5.3.1.1). Catalysed by triosephosphate isomerase (TIM): Theos_0953.
5. D-Glyceraldehyde 3-phosphate + Glycerone phosphate <=> D-Fructose 1,6-bisphosphate. D-Fructose 1,6-bisphosphate <=> Glycerone phosphate + D-Glyceraldehyde 3-phosphate (R01068, EC 4.1.2.13). Catalysed by fructose 1,6-bisphosphate aldolase/phosphatase: Theos_1016; fructose-bisphosphate aldolase, class II: Theos_0264, Theos_1730, Theos_1743.
6. D-Fructose 1,6-bisphosphate => D-Fructose 6-phosphate. D-Fructose 1,6-bisphosphate + H2O <=> D-Fructose 6-phosphate + Orthophosphate (R00762, EC 3.1.3.11). Catalysed by fructose 1,6-bisphosphate aldolase/phosphatase: Theos_1016; fructose-1,6-bisphosphatase II: Theos_1644, Theos_1736.
7. D-Fructose 6-phosphate + D-Glyceraldehyde 3-phosphate <=> D-Erythrose 4-phosphate + D-Xylulose 5-phosphate (R01067, EC 2.2.1.1). Catalysed by transketolase: Theos_1745.
8. D-Erythrose 4-phosphate + Glycerone phosphate => Sedoheptulose 1,7-bisphosphate. Sedoheptulose 1,7-bisphosphate <=> Glycerone phosphate + D-Erythrose 4-phosphate (R01829, EC 4.1.2.13). Catalysed by fructose-bisphosphate aldolase, class II: Theos_0264, Theos_1730, Theos_1743.
9. From the product of step 7: D-Erythrose 4-phosphate + D-Fructose 6-phosphate <=> Sedoheptulose 7-phosphate + D-Glyceraldehyde 3-phosphate. Sedoheptulose 7-phosphate + D-Glyceraldehyde 3-phosphate <=> D-Erythrose 4-phosphate + D-Fructose 6-phosphate (R08575, EC 2.2.1.2). Catalysed by transaldolase: Theos_1465.
10. From the product of step 8: Sedoheptulose 1,7-bisphosphate => Sedoheptulose 7-phosphate. Reaction R01845. No gene is listed for this step.
11. Sedoheptulose 7-phosphate + D-Glyceraldehyde 3-phosphate <=> D-Ribose 5-phosphate + D-Xylulose 5-phosphate (R01641, EC 2.2.1.1). Catalysed by transketolase: Theos_1745.
12. D-Ribose 5-phosphate <=> D-Ribulose 5-phosphate (R01056, EC 5.3.1.6). Catalysed by ribose 5-phosphate isomerase A: Theos_0857.
13. From the product of step 11: D-Xylulose 5-phosphate <=> D-Ribulose 5-phosphate. D-Ribulose 5-phosphate <=> D-Xylulose 5-phosphate (R01529, EC 5.1.3.1). Catalysed by ribulose-phosphate 3-epimerase: Theos_1731.
14. D-Ribulose 5-phosphate => D-Ribulose 1,5-bisphosphate. ATP + D-Ribulose 5-phosphate <=> ADP + D-Ribulose 1,5-bisphosphate (R01523, EC 2.7.1.19). Catalysed by phosphoribulokinase: Theos_1732.

## Reaction sequence 2
1. alpha-D-Glucose => alpha-D-Glucose 6-phosphate. ATP + alpha-D-Glucose <=> ADP + alpha-D-Glucose 6-phosphate (R01786, EC 2.7.1.2). Catalysed by glucokinase: Theos_0143.
2. alpha-D-Glucose 6-phosphate <=> D-Fructose 6-phosphate (R13199, EC 5.3.1.9). Catalysed by glucose-6-phosphate isomerase: Theos_0032.
3. D-Fructose 6-phosphate => D-Fructose 1,6-bisphosphate. ATP + D-Fructose 6-phosphate <=> ADP + D-Fructose 1,6-bisphosphate (R00756, EC 2.7.1.11). Catalysed by 6-phosphofructokinase 1: Theos_2195.
4. D-Fructose 1,6-bisphosphate <=> Glycerone phosphate + D-Glyceraldehyde 3-phosphate. Reaction R01068 (Theos_1016, Theos_0264, Theos_1730, Theos_1743), as in step 5 of reaction sequence 1.
5. Glycerone phosphate <=> D-Glyceraldehyde 3-phosphate. Reaction R01015 (Theos_0953), as in step 4 of reaction sequence 1.
6. D-Glyceraldehyde 3-phosphate <=> 3-Phospho-D-glyceroyl phosphate. Reaction R01061 (Theos_0919), as in step 3 of reaction sequence 1.
7. 3-Phospho-D-glyceroyl phosphate <=> 3-Phospho-D-glycerate. Reaction R01512 (Theos_0920), as in step 2 of reaction sequence 1.
8. 3-Phospho-D-glycerate <=> 2-Phospho-D-glycerate. 2-Phospho-D-glycerate <=> 3-Phospho-D-glycerate (R01518, EC 5.4.2.11, 5.4.2.12). Catalysed by 2,3-bisphosphoglycerate-dependent phosphoglycerate mutase: Theos_1974, Theos_2314; 2,3-bisphosphoglycerate-independent phosphoglycerate mutase: Theos_1756.
9. 2-Phospho-D-glycerate <=> Phosphoenolpyruvate. 2-Phospho-D-glycerate <=> Phosphoenolpyruvate + H2O (R00658, EC 4.2.1.11). Catalysed by enolase 1/2/3: Theos_0003.
10. Phosphoenolpyruvate => Pyruvate. ATP + Pyruvate <=> ADP + Phosphoenolpyruvate (R00200, EC 2.7.1.40). Catalysed by pyruvate kinase: Theos_0004.

## Reaction sequence 3
1. Acetyl-CoA + Oxaloacetate <=> Citrate. Citrate + CoA <=> Acetyl-CoA + H2O + Oxaloacetate (R00351, EC 2.3.3.5). Catalysed by 2-methylcitrate synthase: Theos_0502.
2. Citrate => Isocitrate. Citrate <=> cis-Aconitate + H2O (R01325, EC 4.2.1.3). Catalysed by aconitate hydratase A / 2-methylisocitrate dehydratase: Theos_1424. Then: Isocitrate <=> cis-Aconitate + H2O (R01900, EC 4.2.1.3). Catalysed by aconitate hydratase A / 2-methylisocitrate dehydratase: Theos_1424. Alternatively: Citrate <=> Isocitrate (R01324, EC 4.2.1.3). Catalysed by aconitate hydratase A / 2-methylisocitrate dehydratase: Theos_1424.
3. Isocitrate => 2-Oxoglutarate. Isocitrate + NADP+ <=> Oxalosuccinate + NADPH + H+ (R01899, EC 1.1.1.42). Catalysed by isocitrate dehydrogenase: Theos_1703. Then: Oxalosuccinate <=> 2-Oxoglutarate + CO2 (R00268, EC 1.1.1.42). Catalysed by isocitrate dehydrogenase: Theos_1703. Alternatively: Isocitrate + NADP+ <=> 2-Oxoglutarate + CO2 + NADPH + H+ (R00267, EC 1.1.1.42). Catalysed by isocitrate dehydrogenase: Theos_1703.
4. 2-Oxoglutarate + Enzyme N6-(lipoyl)lysine => [Dihydrolipoyllysine-residue succinyltransferase] S-succinyldihydrolipoyllysine. 2-Oxoglutarate + Thiamin diphosphate <=> 3-Carboxy-1-hydroxypropyl-ThPP + CO2 (R00621, EC 1.2.4.2). Catalysed by 2-oxoglutarate dehydrogenase E1 component: Theos_0133. Then: 3-Carboxy-1-hydroxypropyl-ThPP + Enzyme N6-(lipoyl)lysine <=> [Dihydrolipoyllysine-residue succinyltransferase] S-succinyldihydrolipoyllysine + Thiamin diphosphate (R03316, EC 1.2.4.2). Catalysed by 2-oxoglutarate dehydrogenase E1 component: Theos_0133. Alternatively: 2-Oxoglutarate + Enzyme N6-(lipoyl)lysine <=> [Dihydrolipoyllysine-residue succinyltransferase] S-succinyldihydrolipoyllysine + CO2 (R01700, EC 1.2.4.2). Catalysed by 2-oxoglutarate dehydrogenase E1 component: Theos_0133.
5. [Dihydrolipoyllysine-residue succinyltransferase] S-succinyldihydrolipoyllysine => Succinyl-CoA + Enzyme N6-(dihydrolipoyl)lysine. Succinyl-CoA + Enzyme N6-(dihydrolipoyl)lysine <=> CoA + [Dihydrolipoyllysine-residue succinyltransferase] S-succinyldihydrolipoyllysine (R02570, EC 2.3.1.61). Catalysed by 2-oxoglutarate dehydrogenase E2 component (dihydrolipoamide succinyltransferase): Theos_0132.
6. Enzyme N6-(dihydrolipoyl)lysine => Enzyme N6-(lipoyl)lysine. Enzyme N6-(dihydrolipoyl)lysine + NAD+ <=> Enzyme N6-(lipoyl)lysine + NADH + H+ (R07618, EC 1.8.1.4). Catalysed by dihydrolipoyl dehydrogenase: Theos_0131, Theos_2095.
- Alternative to steps 4-5: 2-Oxoglutarate <=> Succinyl-CoA. 2 Reduced ferredoxin + Succinyl-CoA + CO2 + 2 H+ <=> 2 Oxidized ferredoxin + 2-Oxoglutarate + CoA (R01197, EC 1.2.7.11, 1.2.7.3). Catalysed by 2-oxoglutarate/2-oxoacid ferredoxin oxidoreductase subunit alpha: Theos_0011; 2-oxoglutarate/2-oxoacid ferredoxin oxidoreductase subunit beta: Theos_0010.
7. Succinyl-CoA <=> Succinate. ATP + Succinate + CoA <=> ADP + Orthophosphate + Succinyl-CoA (R00405, EC 6.2.1.5). Catalysed by succinyl-CoA synthetase alpha subunit: Theos_0765; succinyl-CoA synthetase beta subunit: Theos_0766.
8. Succinate <=> Fumarate. Quinone + Succinate <=> Hydroquinone + Fumarate (R02164, EC 1.3.5.1). Catalysed by succinate dehydrogenase flavoprotein subunit: Theos_1659; succinate dehydrogenase iron-sulfur subunit: Theos_1658; succinate dehydrogenase cytochrome b subunit: Theos_1661; succinate dehydrogenase membrane anchor subunit: Theos_1660.
9. Fumarate <=> (S)-Malate. (S)-Malate <=> Fumarate + H2O (R01082, EC 4.2.1.2). Catalysed by fumarate hydratase, class II: Theos_0784.
10. (S)-Malate <=> Oxaloacetate. (S)-Malate + NAD+ <=> Oxaloacetate + NADH + H+ (R00342, EC 1.1.1.37). Catalysed by malate dehydrogenase: Theos_0764.

## Reaction sequence 4
1. Acetyl-CoA + Oxaloacetate <=> Citrate. Reaction R00351 (Theos_0502), as in step 1 of reaction sequence 3.
2. Citrate => cis-Aconitate. Reaction R01325 (Theos_1424), as in step 2 of reaction sequence 3.
3. cis-Aconitate => Isocitrate. Reaction R01900 (Theos_1424), as in step 2 of reaction sequence 3.
4. Isocitrate => Glyoxylate. Isocitrate <=> Succinate + Glyoxylate (R00479, EC 4.1.3.1). Catalysed by isocitrate/methylisocitrate lyase: Theos_0115.
5. Acetyl-CoA + Glyoxylate <=> (S)-Malate. (S)-Malate + CoA <=> Acetyl-CoA + H2O + Glyoxylate (R00472, EC 2.3.3.9). Catalysed by malate synthase: Theos_1801.
6. (S)-Malate <=> Oxaloacetate. Reaction R00342 (Theos_0764), as in step 10 of reaction sequence 3.

## Reaction sequence 5
1. Glycine + Lipoylprotein <=> [Protein]-S8-aminomethyldihydrolipoyllysine + CO2 (R03425, EC 1.4.4.2). Catalysed by glycine cleavage system P protein (glycine dehydrogenase) subunit 1: Theos_0746; glycine cleavage system P protein (glycine dehydrogenase) subunit 2: Theos_0747.
2. [Protein]-S8-aminomethyldihydrolipoyllysine + Tetrahydrofolate <=> Dihydrolipoylprotein + 5,10-Methylenetetrahydrofolate + Ammonia (R04125, EC 2.1.2.10). Catalysed by glycine cleavage system T protein (aminomethyltransferase): Theos_0744.
3. Dihydrolipoylprotein => Lipoylprotein. Dihydrolipoylprotein + NAD+ <=> Lipoylprotein + NADH + H+ (R03815, EC 1.8.1.4). Catalysed by dihydrolipoyl dehydrogenase: Theos_0131, Theos_2095.
4. From the substrate of step 2: Glycine + Tetrahydrofolate => Ammonia + 5,10-Methylenetetrahydrofolate. Glycine + Tetrahydrofolate + NAD+ <=> 5,10-Methylenetetrahydrofolate + Ammonia + CO2 + NADH + H+ (R01221, EC 1.4.1.27). Catalysed by glycine cleavage system P protein (glycine dehydrogenase) subunit 1: Theos_0746; glycine cleavage system P protein (glycine dehydrogenase) subunit 2: Theos_0747; dihydrolipoyl dehydrogenase: Theos_0131, Theos_2095; glycine cleavage system T protein (aminomethyltransferase): Theos_0744; glycine cleavage system H protein: Theos_0745.

## Reaction sequence 6
1. Pyruvate + Thiamin diphosphate => 2-(alpha-Hydroxyethyl)thiamine diphosphate. Pyruvate + Thiamin diphosphate <=> 2-(alpha-Hydroxyethyl)thiamine diphosphate + CO2 (R00014, EC 1.2.4.1). Catalysed by pyruvate dehydrogenase E1 component subunit alpha: Theos_0949; pyruvate dehydrogenase E1 component subunit beta: Theos_0948; pyruvate dehydrogenase E1 component: Theos_2159.
2. 2-(alpha-Hydroxyethyl)thiamine diphosphate + Enzyme N6-(lipoyl)lysine <=> [Dihydrolipoyllysine-residue acetyltransferase] S-acetyldihydrolipoyllysine + Thiamin diphosphate (R03270, EC 1.2.4.1). Catalysed by pyruvate dehydrogenase E1 component subunit alpha: Theos_0949; pyruvate dehydrogenase E1 component subunit beta: Theos_0948; pyruvate dehydrogenase E1 component: Theos_2159.
3. [Dihydrolipoyllysine-residue acetyltransferase] S-acetyldihydrolipoyllysine => Acetyl-CoA + Enzyme N6-(dihydrolipoyl)lysine. Acetyl-CoA + Enzyme N6-(dihydrolipoyl)lysine <=> CoA + [Dihydrolipoyllysine-residue acetyltransferase] S-acetyldihydrolipoyllysine (R02569, EC 2.3.1.12). Catalysed by pyruvate dehydrogenase E2 component (dihydrolipoyllysine-residue acetyltransferase): Theos_2160.
- Alternative to steps 1-3: Pyruvate => Acetyl-CoA. Pyruvate + CoA + NAD+ <=> Acetyl-CoA + CO2 + NADH + H+ (R00209, EC 1.2.1.104). Catalysed by pyruvate dehydrogenase E1 component subunit alpha: Theos_0949; pyruvate dehydrogenase E1 component subunit beta: Theos_0948; pyruvate dehydrogenase E1 component: Theos_2159; dihydrolipoyl dehydrogenase: Theos_0131, Theos_2095; pyruvate dehydrogenase E2 component (dihydrolipoyllysine-residue acetyltransferase): Theos_2160. Alternatively: 2 Reduced ferredoxin + Acetyl-CoA + CO2 + 2 H+ <=> 2 Oxidized ferredoxin + Pyruvate + CoA (R01196, EC 1.2.7.1, 1.2.7.11). Catalysed by 2-oxoglutarate/2-oxoacid ferredoxin oxidoreductase subunit alpha: Theos_0011; 2-oxoglutarate/2-oxoacid ferredoxin oxidoreductase subunit beta: Theos_0010; pyruvate-ferredoxin/flavodoxin oxidoreductase: Theos_1518. Alternatively: Pyruvate + CoA + Oxidized flavodoxin <=> Acetyl-CoA + CO2 + Reduced flavodoxin (R10866, EC 1.2.8.1). Catalysed by pyruvate-ferredoxin/flavodoxin oxidoreductase: Theos_1518.
4. Enzyme N6-(dihydrolipoyl)lysine => Enzyme N6-(lipoyl)lysine. Reaction R07618 (Theos_0131, Theos_2095), as in step 6 of reaction sequence 3.

## Reaction sequence 7 (genes listed for only part of it)
1. Acetyl-CoA <=> Pyruvate. Reaction R01196 (Theos_0011, Theos_0010, Theos_1518), as in the alternative to steps 1-3 of reaction sequence 6. Alternatively: Reaction R10866 (Theos_1518), as in the alternative to steps 1-3 of reaction sequence 6.
2. Pyruvate => Phosphoenolpyruvate. ATP + Pyruvate + H2O <=> AMP + Phosphoenolpyruvate + Orthophosphate (R00199, EC 2.7.9.2). Catalysed by pyruvate, water dikinase: Theos_0371. Alternatively: ATP + Pyruvate + Orthophosphate <=> AMP + Phosphoenolpyruvate + Diphosphate (R00206, EC 2.7.9.1). Catalysed by pyruvate, orthophosphate dikinase: Theos_0160.
3. Phosphoenolpyruvate => Oxaloacetate. Orthophosphate + Oxaloacetate <=> H2O + Phosphoenolpyruvate + CO2 (R00345, EC 4.1.1.31). Catalysed by phosphoenolpyruvate carboxylase: Theos_0883.
4. Oxaloacetate <=> (S)-Malate. Reaction R00342 (Theos_0764), as in step 10 of reaction sequence 3.
5. (S)-Malate <=> Fumarate. Reaction R01082 (Theos_0784), as in step 9 of reaction sequence 3.
6. Fumarate <=> Succinate. Reaction R02164 (Theos_1659, Theos_1658, Theos_1661, Theos_1660), as in step 8 of reaction sequence 3.
7. Succinate <=> Succinyl-CoA. Reaction R00405 (Theos_0765, Theos_0766), as in step 7 of reaction sequence 3.
8. Succinyl-CoA <=> 2-Oxoglutarate. Reaction R01197 (Theos_0011, Theos_0010), as in the alternative to steps 4-5 of reaction sequence 3.
9. 2-Oxoglutarate <=> Isocitrate. Reaction R00267 (Theos_1703), as in step 3 of reaction sequence 3.
10. Isocitrate => cis-Aconitate. Reaction R01900 (Theos_1424), as in step 2 of reaction sequence 3.
11. cis-Aconitate => Citrate. Reaction R01325 (Theos_1424), as in step 2 of reaction sequence 3.
12. Citrate => (3S)-Citryl-CoA. Reaction R01322. No gene is listed for this step.
13. (3S)-Citryl-CoA => Oxaloacetate + Acetyl-CoA. Reaction R00354. No gene is listed for this step.

## Reaction sequence 8 (genes listed for only part of it)
1. Glycine => L-Serine. 5,10-Methylenetetrahydrofolate + Glycine + H2O <=> Tetrahydrofolate + L-Serine (R00945, EC 2.1.2.1). Catalysed by glycine hydroxymethyltransferase: Theos_0332.
2. L-Serine => Hydroxypyruvate. L-Serine + Glyoxylate <=> Hydroxypyruvate + Glycine (R00588, EC 2.6.1.45). Catalysed by alanine-glyoxylate transaminase / serine-glyoxylate transaminase / serine-pyruvate transaminase: Theos_2072.
3. Hydroxypyruvate => D-Glycerate. Reaction R01388. No gene is listed for this step.
4. D-Glycerate => 2-Phospho-D-glycerate. D-Glycerate + ATP <=> 2-Phospho-D-glycerate + ADP (R08572, EC 2.7.1.165). Catalysed by glycerate 2-kinase: Theos_1806.
5. 2-Phospho-D-glycerate <=> Phosphoenolpyruvate. Reaction R00658 (Theos_0003), as in step 9 of reaction sequence 2.
6. Phosphoenolpyruvate => Oxaloacetate. Reaction R00345 (Theos_0883), as in step 3 of reaction sequence 7.
7. Oxaloacetate <=> (S)-Malate. Reaction R00342 (Theos_0764), as in step 10 of reaction sequence 3.
8. (S)-Malate => L-Malyl-CoA. Reaction R01256. No gene is listed for this step.
9. L-Malyl-CoA <=> Glyoxylate. Reaction R00473. No gene is listed for this step.
10. Glyoxylate => Glycine. Reaction R00588 (Theos_2072), as in step 2 of reaction sequence 8.

## Reaction sequence 9 (genes listed for only part of it)
1. D-Gluconic acid => 2-Dehydro-3-deoxy-D-gluconate. Reaction R01538. No gene is listed for this step.
2. 2-Dehydro-3-deoxy-D-gluconate => 2-Dehydro-3-deoxy-6-phospho-D-gluconate. ATP + 2-Dehydro-3-deoxy-D-gluconate <=> ADP + 2-Dehydro-3-deoxy-6-phospho-D-gluconate (R01541, EC 2.7.1.45). Catalysed by 2-dehydro-3-deoxygluconokinase: Theos_2403.
3. 2-Dehydro-3-deoxy-6-phospho-D-gluconate <=> D-Glyceraldehyde 3-phosphate + Pyruvate (R05605, EC 4.1.2.14). Catalysed by 2-dehydro-3-deoxyphosphogluconate aldolase / (4S)-4-hydroxy-2-oxoglutarate aldolase: Theos_2399.
4. D-Glyceraldehyde 3-phosphate <=> 3-Phospho-D-glyceroyl phosphate. Reaction R01061 (Theos_0919), as in step 3 of reaction sequence 1.
5. 3-Phospho-D-glyceroyl phosphate <=> 3-Phospho-D-glycerate. Reaction R01512 (Theos_0920), as in step 2 of reaction sequence 1.

## Reaction sequence 10 (genes listed for only part of it)
1. 3-Phospho-D-glycerate => 3-Phosphonooxypyruvate. 3-Phospho-D-glycerate + NAD+ <=> 3-Phosphonooxypyruvate + NADH + H+ (R01513, EC 1.1.1.95). Catalysed by D-3-phosphoglycerate dehydrogenase / 2-oxoglutarate reductase: Theos_0959.
2. 3-Phosphonooxypyruvate => O-Phospho-L-serine. Reaction R04173. No gene is listed for this step.
3. O-Phospho-L-serine => L-Serine. O-Phospho-L-serine + H2O <=> L-Serine + Orthophosphate (R00582, EC 3.1.3.3). Catalysed by phosphoserine phosphatase: Theos_0136.

## Reaction sequence 11 (genes listed for only part of it)
1. Propanoyl-CoA => (S)-Methylmalonyl-CoA. Reaction R01859. No gene is listed for this step.
2. (S)-Methylmalonyl-CoA => (R)-Methylmalonyl-CoA. (R)-Methylmalonyl-CoA <=> (S)-Methylmalonyl-CoA (R02765, EC 5.1.99.1). Catalysed by methylmalonyl-CoA/ethylmalonyl-CoA epimerase: Theos_1583.
3. (R)-Methylmalonyl-CoA <=> Succinyl-CoA (R00833, EC 5.4.99.2). Catalysed by methylmalonyl-CoA mutase, N-terminal domain: Theos_1158, Theos_1266; methylmalonyl-CoA mutase, C-terminal domain: Theos_1159.

## Further reactions
- Acetyl-CoA => Malonyl-CoA. ATP + Acetyl-CoA + HCO3- <=> ADP + Orthophosphate + Malonyl-CoA (R00742, EC 6.4.1.2). Catalysed by acetyl-CoA carboxylase, biotin carboxylase subunit: Theos_1487; acetyl-CoA carboxylase carboxyl transferase subunit alpha: Theos_0270; acetyl-CoA carboxylase carboxyl transferase subunit beta: Theos_0269; acetyl-CoA carboxylase biotin carboxyl carrier protein: Theos_1488.
- Crotonoyl-CoA <=> (S)-3-Hydroxybutanoyl-CoA. (S)-3-Hydroxybutanoyl-CoA <=> Crotonoyl-CoA + H2O (R03026, EC 4.2.1.150). Catalysed by short-chain-enoyl-CoA hydratase: Theos_1793.
- (S)-3-Hydroxybutanoyl-CoA <=> Acetoacetyl-CoA. (S)-3-Hydroxybutanoyl-CoA + NAD+ <=> Acetoacetyl-CoA + NADH + H+ (R01975, EC 1.1.1.35). Catalysed by 3-hydroxyacyl-CoA dehydrogenase: Theos_1531.
- Acetoacetyl-CoA <=> Acetyl-CoA. 2 Acetyl-CoA <=> CoA + Acetoacetyl-CoA (R00238, EC 2.3.1.9). Catalysed by acetyl-CoA C-acetyltransferase: Theos_0785.
- (2S)-Ethylmalonyl-CoA <=> (2R)-Ethylmalonyl-CoA (R09979, EC 5.1.99.1). Catalysed by methylmalonyl-CoA/ethylmalonyl-CoA epimerase: Theos_1583.
- D-Ribulose 1,5-bisphosphate => 2-Phosphoglycolate + 3-Phospho-D-glycerate. D-Ribulose 1,5-bisphosphate + Oxygen <=> 3-Phospho-D-glycerate + 2-Phosphoglycolate (R03140, EC 4.1.1.39). Catalysed by ribulose-bisphosphate carboxylase large chain: Theos_1735; ribulose-bisphosphate carboxylase small chain: Theos_1734.
- Glyoxylate + L-Glutamate => 2-Oxoglutarate + Glycine. Glycine + 2-Oxoglutarate <=> Glyoxylate + L-Glutamate (R00372, EC 2.6.1.44). Catalysed by alanine-glyoxylate transaminase / serine-glyoxylate transaminase / serine-pyruvate transaminase: Theos_2072.
- Glyoxylate => Glycine. L-Alanine + Glyoxylate <=> Pyruvate + Glycine (R00369, EC 2.6.1.44). Catalysed by alanine-glyoxylate transaminase / serine-glyoxylate transaminase / serine-pyruvate transaminase: Theos_2072.
- (S)-Malate <=> Pyruvate. (S)-Malate + NAD+ <=> Pyruvate + CO2 + NADH + H+ (R00214, EC 1.1.1.38). Catalysed by malate dehydrogenase (oxaloacetate-decarboxylating): Theos_0741.
- Acetate => Acetyl-CoA. ATP + Acetate + CoA <=> AMP + Diphosphate + Acetyl-CoA (R00235, EC 6.2.1.1). Catalysed by acetyl-CoA synthetase: Theos_0809, Theos_1268, Theos_1269, Theos_1270.
- Formate + Tetrahydrofolate => 10-Formyltetrahydrofolate. Tetrahydrofolate + Formate + ATP <=> ADP + Orthophosphate + 10-Formyltetrahydrofolate (R00943, EC 6.3.4.3). Catalysed by formate--tetrahydrofolate ligase: Theos_0248.
- 10-Formyltetrahydrofolate => 5,10-Methenyltetrahydrofolate. 5,10-Methenyltetrahydrofolate + H2O <=> 10-Formyltetrahydrofolate + H+ (R01655, EC 3.5.4.9). Catalysed by methylenetetrahydrofolate dehydrogenase (NADP+) / methenyltetrahydrofolate cyclohydrolase: Theos_1484.
- 5,10-Methenyltetrahydrofolate => 5,10-Methylenetetrahydrofolate. 5,10-Methylenetetrahydrofolate + NADP+ <=> 5,10-Methenyltetrahydrofolate + NADPH (R01220, EC 1.5.1.5). Catalysed by methylenetetrahydrofolate dehydrogenase (NADP+) / methenyltetrahydrofolate cyclohydrolase: Theos_1484.
- 5,10-Methylenetetrahydrofolate => 5-Methyltetrahydrofolate. 5-Methyltetrahydrofolate + NAD+ <=> 5,10-Methylenetetrahydrofolate + NADH + H+ (R07168, EC 1.5.1.54). Catalysed by methylenetetrahydrofolate reductase (NADH): Theos_1957.
- 3-Oxopropanoate => Acetyl-CoA. 3-Oxopropanoate + CoA + NAD+ <=> Acetyl-CoA + CO2 + NADH + H+ (R00705, EC 1.2.1.18, 1.2.1.27). Catalysed by malonate-semialdehyde dehydrogenase (acetylating) / methylmalonate-semialdehyde dehydrogenase: Theos_2450.
- 3-Oxopropanoate => Acetyl-CoA. 3-Oxopropanoate + CoA + NADP+ <=> Acetyl-CoA + CO2 + NADPH + H+ (R00706, EC 1.2.1.18). Catalysed by malonate-semialdehyde dehydrogenase (acetylating) / methylmalonate-semialdehyde dehydrogenase: Theos_2450.
- Oxaloacetate => Phosphoenolpyruvate. ATP + Oxaloacetate <=> ADP + Phosphoenolpyruvate + CO2 (R00341, EC 4.1.1.49). Catalysed by phosphoenolpyruvate carboxykinase (ATP): Theos_0033.
- O-Acetyl-L-serine + Hydrogen sulfide => L-Cysteine. O-Acetyl-L-serine + Hydrogen sulfide <=> L-Cysteine + Acetate (R00897, EC 2.5.1.47). Catalysed by cysteine synthase: Theos_2176.
- D-Ribose 5-phosphate <=> 5-Phospho-alpha-D-ribose 1-diphosphate. ATP + D-Ribose 5-phosphate <=> AMP + 5-Phospho-alpha-D-ribose 1-diphosphate (R01049, EC 2.7.6.1). Catalysed by ribose-phosphate pyrophosphokinase: Theos_0395, Theos_0655.
- 2-Oxoglutarate <=> L-Glutamate. L-Glutamate + NADP+ + H2O <=> 2-Oxoglutarate + Ammonia + NADPH + H+ (R00248, EC 1.4.1.3). Catalysed by glutamate dehydrogenase (NAD(P)+): Theos_0626, Theos_0627.
- (Z)-But-2-ene-1,2,3-tricarboxylate <=> (2S,3R)-3-Hydroxybutane-1,2,3-tricarboxylate. (2S,3R)-3-Hydroxybutane-1,2,3-tricarboxylate <=> (Z)-But-2-ene-1,2,3-tricarboxylate + H2O (R04425, EC 4.2.1.99). Catalysed by aconitate hydratase A / 2-methylisocitrate dehydratase: Theos_1424.
- D-Glyceraldehyde => D-Glycerate. D-Glyceraldehyde + H2O + Oxidized ferredoxin <=> D-Glycerate + H+ + Reduced ferredoxin (R08571, EC 1.2.7.5). Catalysed by aldehyde:ferredoxin oxidoreductase: Theos_0390, Theos_1647, Theos_1851.
- 4-Hydroxybutanoic acid <=> 4-Hydroxybutyryl-CoA. 4-Hydroxybutanoic acid + Acetyl-CoA <=> 4-Hydroxybutyryl-CoA + Acetate (R05336, EC 2.8.3.-). Catalysed by 4-hydroxybutyrate CoA-transferase: Theos_1594.
- (S)-3-Hydroxybutanoyl-CoA <=> Acetoacetyl-CoA. (S)-3-Hydroxybutanoyl-CoA + NADP+ <=> Acetoacetyl-CoA + NADPH + H+ (R01976, EC 1.1.1.157). Catalysed by 3-hydroxybutyryl-CoA dehydrogenase: Theos_1281.
- 2-Oxoglutarate => Succinyl-CoA. 2-Oxoglutarate + CoA + NAD+ <=> Succinyl-CoA + CO2 + NADH + H+ (R08549, EC 1.2.1.105). Catalysed by 2-oxoglutarate dehydrogenase E1 component: Theos_0133; dihydrolipoyl dehydrogenase: Theos_0131, Theos_2095; 2-oxoglutarate dehydrogenase E2 component (dihydrolipoamide succinyltransferase): Theos_0132.
- alpha-D-Glucose 6-phosphate <=> beta-D-Fructose 6-phosphate (R02740, EC 5.3.1.9). Catalysed by glucose-6-phosphate isomerase: Theos_0032.
- L-Serine => Ammonia + Pyruvate. L-Serine <=> Pyruvate + Ammonia (R00220, EC 4.3.1.17). Catalysed by L-serine dehydratase: Theos_0906, Theos_1411.
- Formate => CO2. Formate + NAD+ <=> H+ + CO2 + NADH (R00519, EC 1.17.1.9). Catalysed by formate dehydrogenase beta subunit: Theos_1375.

The pathway described above: Carbon metabolism - Thermus oshimai
KEGG pathway tos01200
Class: Pathway map

Carbon metabolism is the most basic aspect of life. This map presents an overall view of central carbon metabolism, where the number of carbons is shown for each compound denoted by a circle, excluding a cofactor (CoA, CoM, THF, or THMPT) that is replaced by an asterisk. The map contains carbon utilization pathways of glycolysis (map00010), pentose phosphate pathway (map00030), and citrate cycle (map00020), and six known carbon fixation pathways (map00710 and map00720) as well as some pathways of methane metabolism (map00680). The six carbon fixation pathways are: (1) reductive pentose phosphate cycle (Calvin cycle) in plants and cyanobacteria that perform oxygenic photosynthesis, (2) reductive citrate cycle in photosynthetic green sulfur bacteria and some chemolithoautotrophs, (3) 3-hydroxypropionate bi-cycle in photosynthetic green nonsulfur bacteria, two variants of 4-hydroxybutyrate pathways in Crenarchaeota called (4) hydroxypropionate-hydroxybutyrate cycle and (5) dicarboxylate-hydroxybutyrate cycle, and (6) reductive acetyl-CoA pathway in methanogenic bacteria.

## Modules complete in this genome
- Citrate cycle, first carbon oxidation, oxaloacetate => 2-oxoglutarate (M00010)
- Citrate cycle, second carbon oxidation, 2-oxoglutarate => oxaloacetate (M00011)
- Glyoxylate cycle (M00012)
- Glycolysis, core module involving three-carbon compounds (M00002)
- PRPP biosynthesis, ribose-5P => PRPP (M00005)
- Glycolysis (Embden-Meyerhof pathway), glucose => pyruvate (M00001)
- Pentose phosphate pathway, non-oxidative phase, fructose-6P => ribose-5P (M00007)
- Citrate cycle (TCA cycle, Krebs cycle) (M00009)
- Glycine cleavage system (M00621)
- CAM (Crassulacean acid metabolism), dark (M00168)
- Pyruvate oxidation, pyruvate => acetyl-CoA (M00307)
- Reductive pentose phosphate cycle (Calvin cycle) (M00165)
